Path2Models BMID000000141618: Starch and sucrose metabolism
Organism: Nocardioides sp. (strain BAA-499 / JS614)
31 reactions and 40 genes.
The model assigns no subsystems; reactions are grouped by the KEGG pathway of their KEGG reaction, so a group may be only a fragment of its pathway. Arrows are two-way because the pipeline did not curate directions.

1. alpha-D-Glucose 6-phosphate ketol-isomerase, EC 5.3.1.9
   beta-D-fructofuranose 6-phosphate(2-) ⇌ alpha-D-glucose 6-phosphate(2-)  (intracellular)
   Genes: Noca_2539 or MetaCyc_GH4V_2582_MONOMER

2. alpha-D-Glucose 1-phosphate 1,6-phosphomutase, EC 5.4.2.10, 5.4.2.2, 5.4.2.5, 5.4.2.6, 5.4.2.8
   alpha-D-glucose 6-phosphate(2-) ⇌ alpha-D-glucose 1-phosphate(2-)  (intracellular)
   Genes: Noca_4438 or MetaCyc_GH4V_3575_MONOMER or MetaCyc_GH4V_4493_MONOMER

3. UTP:alpha-D-glucose-1-phosphate uridylyltransferase, EC 2.7.7.9
   H(+) + diphosphate(3-) + UDP-D-glucose(2-) ⇌ H(+) + UTP (3-) + alpha-D-glucose 1-phosphate(2-)  (intracellular)
   Genes: Noca_0790 or MetaCyc_GH4V_806_MONOMER

4. ATP:alpha-D-glucose-1-phosphate adenylyltransferase, EC 2.7.7.27
   H(+) + ATP + alpha-D-glucose 1-phosphate(2-) ⇌ diphosphate(3-) + ADP-D-glucose  (intracellular)
   Genes: Noca_3717 or MetaCyc_GH4V_3766_MONOMER

5. ADP-glucose:1,4-alpha-D-glucan 4-alpha-D-glucosyltransferase, EC 2.4.1.21
   linear maltodextrin + ADP ⇌ ADP-D-glucose + linear maltodextrin  (intracellular)
   Genes: Noca_3718

6. 1,4-alpha-D-Glucan:1,4-alpha-D-glucan 6-alpha-D-(1,4-alpha-D-glucano)-transferase, EC 2.4.1.18
   linear maltodextrin ⇌ starch  (intracellular)
   Genes: Noca_1806

7. 1,4-alpha-D-Glucan glucanohydrolase, EC 3.2.1.1
   starch ⇌ starch + H2O  (intracellular)
   Genes: Noca_1808

8. 1,4-alpha-D-Glucan:orthophosphate alpha-D-glucosyltransferase, EC 2.4.1.1
   linear maltodextrin + alpha-D-glucose 1-phosphate(2-) ⇌ starch + phosphate  (intracellular)
   Genes: Noca_1811

9. R09995
   alpha,alpha-trehalose ⇌ starch  (intracellular)
   Genes: Noca_0267 or Noca_0268 or Noca_0269 or Noca_1812

10. alpha-maltose 1-phosphate:(1->4)-alpha-D-glucan 4-alpha-D-maltosyltransferase, EC 2.4.99.16
   linear maltodextrin + phosphate ⇌ alpha-maltose 1-phosphate + linear maltodextrin  (intracellular)
   Genes: Noca_1809

11. ATP:alpha-maltose 1-phosphotransferase, EC 2.7.1.175
   H(+) + alpha-maltose 1-phosphate + ADP ⇌ maltose + ATP  (intracellular)
   Genes: Noca_1807

12. maltose glucohydrolase, EC 3.2.1.20
   maltose + H2O ⇌ 2 alpha-D-glucose  (intracellular)
   Genes: Noca_0775

13. ATP:alpha-D-glucose 6-phosphotransferase, EC 2.7.1.1, 2.7.1.2
   H(+) + alpha-D-glucose 6-phosphate(2-) + ADP ⇌ ATP + alpha-D-glucose  (intracellular)
   Genes: Noca_3108 or Noca_3109 or Noca_0116

14. sucrose alpha-glucohydrolase, EC 3.2.1.20, 3.2.1.21, 3.2.1.22, 3.2.1.26, 3.2.1.48
   sucrose + H2O ⇌ beta-D-fructofuranose + alpha-D-glucose  (intracellular)
   Genes: Noca_0775 or Noca_0056

15. D-Glucoside glucohydrolase, EC 3.2.1.21
   H2O + D-glucoside ⇌ a primary alcohol + alpha-D-glucose  (intracellular)
   Genes: Noca_3263 or Noca_3917 or Noca_4587

16. alpha-D-Glucose 6-phosphate phosphohydrolase, EC 3.1.3.9
   H2O + alpha-D-glucose 6-phosphate(2-) ⇌ phosphate + alpha-D-glucose  (intracellular)
   Genes: Noca_0116 or Noca_3108 or Noca_3109

17. ATP:D-fructose 6-phosphotransferase, EC 2.7.1.1, 2.7.1.4
   H(+) + ADP + beta-D-fructofuranose 6-phosphate(2-) ⇌ beta-D-fructofuranose + ATP  (intracellular)
   Genes: Noca_3872

18. Sucrose 6-phosphate fructohydrolase, EC 3.2.1.26, 3.2.1.-
   H2O + Sucrose 6-phosphate ⇌ beta-D-fructofuranose + alpha-D-glucose 6-phosphate(2-)  (intracellular)
   Genes: Noca_0056

19. UDPglucose:D-glucose-6-phosphate 1-alpha-D-glucosyltransferase, EC 2.4.1.15
   H(+) + UDP + alpha,alpha-trehalose 6-phosphate(2-) ⇌ alpha-D-glucose 6-phosphate(2-) + UDP-D-glucose(2-)  (intracellular)
   Genes: Noca_3994 or MetaCyc_GH4V_4043_MONOMER

20. UDP-glucose:NAD+ 6-oxidoreductase, EC 1.1.1.22
   H2O + UDP-D-glucose(2-) + 2 NAD(+) ⇌ 3 H(+) + 2 NADH(2-) + UDP-alpha-D-glucuronate(3-)  (intracellular)
   Genes: Noca_4579 or MetaCyc_GH4V_3039_MONOMER or MetaCyc_GH4V_4262_MONOMER or MetaCyc_GH4V_4634_MONOMER

21. UDP-glucose:glycogen 4-alpha-D-glucosyltransferase, EC 2.4.1.12
   UDP + Cellulose ⇌ UDP-D-glucose(2-) + Cellulose  (intracellular)
   Genes: Noca_2832

22. 1,4-beta-D-Glucan glucohydrolase, EC 3.2.1.21
   H2O + Cellulose ⇌ beta-D-glucose + Cellulose  (intracellular)
   Genes: Noca_3263 or Noca_3917 or Noca_4587

23. cellobiose glucohydrolase, EC 3.2.1.21
   H2O + cellobiose ⇌ 2 beta-D-glucose  (intracellular)
   Genes: Noca_3263 or Noca_3917 or Noca_4587

24. 1,4-(1,3;1,4)-beta-D-Glucan 4-glucanohydrolase, EC 3.2.1.4, 3.2.1.91
   H2O + Cellulose ⇌ cellobiose + Cellulose  (intracellular)
   Genes: Noca_3501 or Noca_4617

25. UDP-glucose:D-fructose 2-alpha-D-glucosyltransferase, EC 2.4.1.13
   H(+) + sucrose + UDP ⇌ beta-D-fructofuranose + UDP-D-glucose(2-)  (intracellular)

26. Maltose alpha-D-glucosylmutase, EC 5.4.99.16, 5.4.99.6
   alpha,alpha-trehalose ⇌ maltose  (intracellular)
   Genes: Noca_1808

27. 1,4-alpha-D-Glucan:1,4-alpha-D-glucan 4-alpha-D-glycosyltransferase, EC 2.4.1.25
   maltose ⇌ D-glucopyranose + linear maltodextrin  (intracellular)
   Genes: Noca_0775

28. alpha,alpha-Trehalose:orthophosphate beta-D-glucosyltransferase, EC 2.4.1.64
   alpha,alpha-trehalose + phosphate ⇌ D-glucopyranose + beta-D-glucose 1-phosphate(2-)  (intracellular)
   Genes: Noca_3421

29. beta-D-Glucose 1-phosphate 1,6-phosphomutase, EC 5.4.2.6
   beta-D-glucose 1-phosphate(2-) ⇌ beta-D-glucose 6-phosphate(2-)  (intracellular)

30. ADP-glucose: D-glucose 1-alpha-D-glucosyltransferase, EC 2.4.1.245
   H(+) + alpha,alpha-trehalose + ADP ⇌ D-glucopyranose + ADP-D-glucose  (intracellular)
   Genes: MetaCyc_GH4V_1835_MONOMER

31. Trehalose-6-phosphate phosphohydrolase, EC 3.1.3.12
   H2O + alpha,alpha-trehalose 6-phosphate(2-) ⇌ alpha,alpha-trehalose + phosphate  (intracellular)
   Genes: Noca_3989 or MetaCyc_GH4V_4043_MONOMER